succinate to cytochrome c oxidase via plastocyanin in an organism or community that the file does not name
Subsystem of azospira_genomic (mishakula-group/community_sampling), a genome-scale metabolic model of an organism or community that the file does not name. It holds 5 reactions and 4 genes.
The model file names no subsystems; reactions are grouped by the subsystem or pathway that their identifiers have in BiGG, VMH, KEGG or MetaCyc, so a group may be only a fragment of its pathway.

reaction | equation | compartment | EC | gene rule | PMID
oryzae_rxn00058_oryzae_c0_oryzae_c: Ferrocytochrome-c:oxygen oxidoreductase | 4 H+0 + O20 + 4 Cytochrome c2+0 → 2 H2O0 + 4 Cytochrome c3+0 | oryzae_c | 1.9.3.1 | oryzae_NC_016616_1_1711022_1712389 and oryzae_NC_016616_1_1712468_1713076 | - Closed in the default model.
oryzae_rxn08527_oryzae_c0_oryzae_c: fumarate reductase | Fumarate0 + Menaquinol 80 → Succinate0 + Menaquinone 80 | oryzae_c | 1.3.5.1 | oryzae_NC_016616_1_2350975_2352750 or oryzae_NC_016616_1_2352799_2353485 | - Closed in the default model.
oryzae_SUCDi_oryzae_c: fumarate reductase complex (i.e. FRD, involved in anaerobic respiration, repressed in aerobic respiration) | Succinate0 [oryzae_c] + Ubiquinone-80 [oryzae_c] + 0.01 oryzae_SUCDi_oryzae_c upper bound [fraction_reaction] → Fumarate0 [oryzae_c] + Ubiquinol-80 [oryzae_c] | several | 1.3.5.1 | oryzae_NC_016616_1_2350975_2352750 or oryzae_NC_016616_1_2352799_2353485 | -
oryzae_rxn08528_oryzae_c0_oryzae_c: fumarate reductase | Fumarate0 [oryzae_c] + 2-Demethylmenaquinol 80 [oryzae_c] + 0.01 oryzae_rxn08528_oryzae_c0_oryzae_c upper bound [fraction_reaction] → Succinate0 [oryzae_c] + 2-Demethylmenaquinone 80 [oryzae_c] | several | 1.3.5.1 | oryzae_NC_016616_1_2350975_2352750 or oryzae_NC_016616_1_2352799_2353485 | -
oryzae_rxn13706_c0: succinate dehydrogenase (menaquinol 7:0 proton) | Fumarate0 [oryzae_c] + mql70 [oryzae_e] + 0.01 oryzae_rxn13706_c0 upper bound [fraction_reaction] ⇌ Succinate0 [oryzae_c] + Menaquinone 70 [oryzae_e] + 0.01 oryzae_rxn13706_c0 lower bound [fraction_reaction] | several | 1.3.5.1 | oryzae_NC_016616_1_2350975_2352750 or oryzae_NC_016616_1_2352799_2353485 | -